One subsystem of blankName (saracardoso/Metabolic_Models), a genome-scale metabolic model of Homo sapiens: 62 reactions and 22 genes.

1. MAR00709, EC 3.1.2.2, 3.1.2.22
   H2O + palmitoyl-CoA -> CoA + H+ + palmitate  (peroxisome)
   Genes: ACOT7 or ACOT2 or PPT1 or BAAT or ACOT4 or ACOT1 or ACOT6 or PPT2 or EGFL8
   Evidence: PMID 10092594, 6151837 Closed in the default model.

2. MAR02172, EC 3.1.2.14, 3.1.2.21
   dodecanoyl-[ACP] + H2O -> [ACP] + H+ + lauric acid  (cytosol)
   Genes: OLAH or FASN

3. MAR02150, EC 2.3.1.85
   [ACP] + acetyl-CoA -> acetyl-[ACP] + CoA  (cytosol)
   Genes: FASN
   Evidence: PMID 11750882, 4452359, 6137188, 7567999, 7834997, 8962082

4. MAR02151, EC 2.3.1.85, 2.3.1.39
   [ACP] + malonyl-CoA -> CoA + malonyl-[ACP]  (cytosol)
   Genes: MCAT or FASN
   Evidence: PMID 11750882, 12882974, 4452359, 6137188, 7567999, 7834997, 8962082

5. 3-Oxoacyl-Acp Synthase, Mitochondrial Polyunsaturated Fatty Acid Biosynthesis, EC 2.3.1.85
   H+ + hexadecanoyl-[ACP] + malonyl-[ACP] -> [ACP] + CO2 + 3-Oxostearoyl-ACP  (cytosol)
   Genes: OXSM
   Evidence: PMID 11750882, 4452359, 6137188, 7567999, 7834997, 8962082

6. Fatty Acid Synthase Polyunsaturated Fatty Acid Biosynthesis, EC 2.3.1.85
   H+ + NADPH + 3-Oxostearoyl-ACP -> NADP+ + 3-Hydroxystearoyl-ACP  (cytosol)
   Genes: FASN
   Evidence: PMID 11750882, 4452359, 6137188, 7567999, 7834997, 8962082

7. Fatty Acid Synthase Polyunsaturated Fatty Acid Biosynthesis, EC 2.3.1.85
   3-Hydroxystearoyl-ACP -> H2O + (2E)-Octadecenoyl-ACP  (cytosol)
   Genes: FASN
   Evidence: PMID 7567999

8. Fatty Acid Synthase Polyunsaturated Fatty Acid Biosynthesis, EC 2.3.1.85
   H+ + NADPH + (2E)-Octadecenoyl-ACP -> NADP+ + Stearoyl-ACP  (cytosol)
   Genes: FASN
   Evidence: PMID 7567999

9. Oleoyl-Acp Hydrolase, EC 2.3.1.85
   H2O + Stearoyl-ACP -> [ACP] + H+ + stearate  (cytosol)
   Genes: OLAH
   Evidence: PMID 7567999

10. MAR02177, EC 3.1.2.14, 2.3.1.85
   H2O + tetradecanoyl-[ACP] -> [ACP] + H+ + myristic acid  (cytosol)
   Genes: OLAH or FASN

11. MAR02182, EC 3.1.2.14, 2.3.1.85
   H2O + hexadecanoyl-[ACP] -> [ACP] + H+ + palmitate  (cytosol)
   Genes: OLAH or FASN
   Evidence: PMID 7567999

12. Fas180, EC 2.7.1.91
   3 H+ + malonyl-CoA + 2 NADPH + palmitate -> CO2 + CoA + H2O + 2 NADP+ + stearate  (cytosol)
   Evidence: PMID 22041191 Closed in the default model.

13. MAR02248, EC 3.1.2.14, 2.3.1.85
   H2O + tridecanoyl-[ACP] -> [ACP] + H+ + tridecylic acid  (cytosol)
   Genes: OLAH or FASN

14. MAR02253, EC 3.1.2.14, 2.3.1.85
   H2O + pentadecanoyl-[ACP] -> [ACP] + H+ + pentadecylic acid  (cytosol)
   Genes: OLAH or FASN

15. MAR02258, EC 3.1.2.14, 2.3.1.85
   H2O + heptadecanoyl-[ACP] -> [ACP] + H+ + margaric acid  (cytosol)
   Genes: OLAH or FASN

16. Fatty Acyl Coenzyme A Desaturase (N-C18:2CoA -> N-C18:3CoA), EC 1.14.19.1
   H+ + linolenoyl-CoA + NADH + O2 -> (6Z,9Z,12Z,15Z)-octadecatetraenoyl-CoA + 2 H2O + NAD+  (cytosol)
   Genes: FADS2 Closed in the default model.

17. Fatty-Acyl Coenzyme A Elongation (N-C20:4CoA), EC 2.3.1.86
   (6Z,9Z,12Z,15Z)-octadecatetraenoyl-CoA + 5 H+ + malonyl-CoA + 4 NADPH + O2 -> (8Z,11Z,14Z,17Z)-eicosatetraenoyl-CoA + CO2 + CoA + 3 H2O + 4 NADP+  (cytosol)
   Genes: ELOVL5 or ELOVL4 or ELOVL6 or ELOVL2
   Evidence: PMID 11138005, 15189125

18. Fatty Acyl Coenzyme A Desaturase (N-C20:4CoA -> N-C20:5CoA), EC 1.14.19.1
   (8Z,11Z,14Z,17Z)-eicosatetraenoyl-CoA + H+ + NADH + O2 -> (5Z,8Z,11Z,14Z,17Z)-eicosapentaenoyl-CoA + 2 H2O + NAD+  (cytosol)
   Genes: FADS1 Closed in the default model.

19. Fatty-Acyl Coenzyme A Elongation (N-C20:5CoA), EC 2.3.1.86
   (5Z,8Z,11Z,14Z,17Z)-eicosapentaenoyl-CoA + 5 H+ + malonyl-CoA + 4 NADPH + O2 -> (7Z,10Z,13Z,16Z,19Z)-docosapentaenoyl-CoA + CO2 + CoA + 3 H2O + 4 NADP+  (cytosol)
   Genes: ELOVL5 or ELOVL4 or ELOVL6 or ELOVL2
   Evidence: PMID 11138005, 15189125

20. Fatty Acyl Coenzyme A Desaturase (N-C18:2CoA -> N-C18:3CoA), EC 1.14.99.25
   H+ + linoleoyl-CoA + NADH + O2 -> gamma-linolenoyl-CoA + 2 H2O + NAD+  (cytosol)
   Genes: FADS2 or FADS1 Closed in the default model.

21. Fatty-Acyl Coenzyme A Elongation (N-C18:3CoA), EC 2.3.1.86
   gamma-linolenoyl-CoA + 5 H+ + malonyl-CoA + 4 NADPH + O2 -> CO2 + CoA + dihomo-gamma-linolenoyl-CoA + 3 H2O + 4 NADP+  (cytosol)
   Genes: ELOVL5 or ELOVL4 or ELOVL6 or ELOVL2
   Evidence: PMID 11138005, 15189125

22. Fatty Acyl Coenzyme A Desaturase (N-C20:3CoA -> N-C20:4CoA), EC 1.14.19.1
   dihomo-gamma-linolenoyl-CoA + H+ + NADH + O2 -> arachidonyl-CoA + 2 H2O + NAD+  (cytosol)
   Genes: FADS1 Closed in the default model.

23. Fatty-Acyl Coenzyme A Elongation (N-C20:4CoA), EC 2.3.1.86
   arachidonyl-CoA + 5 H+ + malonyl-CoA + 4 NADPH + O2 -> (7Z,10Z,13Z,16Z)-docosatetraenoyl-CoA + CO2 + CoA + 3 H2O + 4 NADP+  (cytosol)
   Genes: ELOVL5 or ELOVL4 or ELOVL6 or ELOVL2
   Evidence: PMID 11138005, 15189125

24. Fatty Acyl Coenzyme A Desaturase (N-C22:4CoA -> N-C22:5CoA), EC 1.14.19.1
   H+ + NADH + O2 + (7Z,10Z,13Z,16Z)-docosatetraenoyl-CoA -> (4Z,7Z,10Z,13Z,16Z)-docosapentaenoyl-CoA + 2 H2O + NAD+  (peroxisome) Closed in the default model.

25. Fatty Acyl Coenzyme A Desaturase (N-C22:5CoA -> N-C22:6CoA), EC 1.14.19.1
   H+ + NADH + O2 + (7Z,10Z,13Z,16Z,19Z)-docosapentaenoyl-CoA -> (4Z,7Z,10Z,13Z,16Z,19Z)-docosahexaenoyl-CoA + 2 H2O + NAD+  (peroxisome)

26. Fatty Acyl Coenzyme A Synthase (N-C8:0CoA), Lumped Reaction, EC 2.3.1.86
   acetyl-CoA + 9 H+ + 3 malonyl-CoA + 6 NADPH -> 3 CO2 + 3 CoA + 3 H2O + 6 NADP+ + octanoyl-CoA  (cytosol)
   Genes: FASN
   Evidence: PMID 11756679, 15507492, 2669958

27. Fatty Acyl Coenzyme A Synthase (N-C10:0CoA), EC 2.3.1.86
   3 H+ + malonyl-CoA + 2 NADPH + octanoyl-CoA -> CO2 + CoA + decanoyl-CoA + H2O + 2 NADP+  (cytosol)
   Evidence: PMID 11756679, 15507492, 2669958 Closed in the default model.

28. Fatty-Acyl Coenzyme A Synthase (N-C12:0CoA), EC 2.3.1.86
   decanoyl-CoA + 3 H+ + malonyl-CoA + 2 NADPH -> CO2 + CoA + H2O + lauroyl-CoA + 2 NADP+  (cytosol)
   Evidence: PMID 11756679, 15507492 Closed in the default model.

29. Fatty-Acyl Coenzyme A Synthase (N-C14:0CoA), EC 2.3.1.86
   3 H+ + lauroyl-CoA + malonyl-CoA + 2 NADPH -> CO2 + CoA + H2O + myristoyl-CoA + 2 NADP+  (cytosol)
   Evidence: PMID 11756679, 15507492, 2669958 Closed in the default model.

30. Fatty-Acyl Coenzyme A Synthase (N-C16:0CoA), EC 2.3.1.86
   3 H+ + malonyl-CoA + myristoyl-CoA + 2 NADPH -> CO2 + CoA + H2O + 2 NADP+ + palmitoyl-CoA  (cytosol)
   Evidence: PMID 11756679, 15507492, 2669958 Closed in the default model.

31. Palmitoyl Coenzyme A Desaturase (N-C16:0CoA -> N-C16:1CoA), EC 1.14.19.1
   H+ + NADH + O2 + palmitoyl-CoA -> 2 H2O + NAD+ + palmitoleoyl-CoA  (cytosol)
   Genes: SCD
   Evidence: PMID 14967823

32. RE3241C, EC 2.3.1.16
   H+ + malonyl-CoA + palmitoleoyl-CoA -> CO2 + CoA + 3-Oxo-Cis-9-Octadecenoyl Coenzyme A  (cytosol)
   Genes: ELOVL5 or ELOVL4 or ELOVL6 or ELOVL2
   Evidence: PMID 10970790

33. RE3242C, EC 2.3.1.16
   H+ + NADPH + 3-Oxo-Cis-9-Octadecenoyl Coenzyme A <-> NADP+ + 3(S)-Hydroxy-Cis-9-Octadecenoyl Coenzyme A  (cytosol)
   Evidence: PMID 10970790

34. RE3243C, EC 4.2.1.17
   3(S)-Hydroxy-Cis-9-Octadecenoyl Coenzyme A <-> H2O + Trans,Cis-2,9-Octadecadienoyl Coenzyme A  (cytosol)
   Evidence: PMID 10970790, 11567032, 2114179

35. RE3244C, EC 5.1.99.4
   H+ + NADPH + Trans,Cis-2,9-Octadecadienoyl Coenzyme A <-> NADP+ + oleoyl-CoA  (cytosol)
   Evidence: PMID 10970790

36. Fatty Acyl Coenzyme A Desaturase (N-C18:1CoA -> N-C18:2CoA), EC 1.14.99.25
   H+ + NADH + O2 + oleoyl-CoA -> (6Z,9Z)-octadecadienoyl-CoA + 2 H2O + NAD+  (cytosol)
   Genes: FADS2 Closed in the default model.

37. Fatty-Acyl Coenzyme A Synthase (N-C18:0CoA), EC 2.3.1.86
   3 H+ + malonyl-CoA + 2 NADPH + palmitoyl-CoA -> CO2 + CoA + H2O + 2 NADP+ + stearoyl-CoA  (cytosol)
   Evidence: PMID 11756679, 15507492, 2669958 Closed in the default model.

38. Stearoyl Coenzyme A Desaturase (N-C18:0CoA -> N-C18:1CoA), EC 1.14.19.1
   H+ + NADH + O2 + stearoyl-CoA -> 2 H2O + NAD+ + oleoyl-CoA  (cytosol)
   Genes: SCD
   Evidence: PMID 14967823

39. Stearoyl Coenzyme A Desaturase (N-C18:0CoA -> N-C18:1CoA), EC 1.14.19.1
   H+ + NADH + O2 + stearoyl-CoA -> 2 H2O + NAD+ + 11-Octadecenoyl Coenzyme A  (cytosol)
   Genes: SCD
   Evidence: PMID 14967823

40. Fatty Acyl Coenzyme A Desaturase (N-C18:1CoA -> N-C18:2CoA), EC 1.14.19.1
   H+ + NADH + O2 + 11-Octadecenoyl Coenzyme A -> (6Z,9Z)-octadecadienoyl-CoA + 2 H2O + NAD+  (cytosol)
   Genes: FADS2 Closed in the default model.

41. Stearoyl Coenzyme A Desaturase (N-C18:0CoA -> N-C18:1CoA), EC 1.14.19.1
   H+ + NADH + O2 + stearoyl-CoA -> (2E)-octadecenoyl-CoA + 2 H2O + NAD+  (cytosol)
   Genes: SCD
   Evidence: PMID 14967823

42. Fatty Acyl Coenzyme A Desaturase (N-C18:1CoA -> N-C18:2CoA), EC 1.14.99.25
   (2E)-octadecenoyl-CoA + H+ + NADH + O2 -> (6Z,9Z)-octadecadienoyl-CoA + 2 H2O + NAD+  (cytosol)
   Genes: FADS2 Closed in the default model.

43. Desaturation of Myristic Acid to 9-Tetradecenoic Acid, EC 1.14.19.1
   H+ + myristoyl-CoA + NADH + O2 -> 2 H2O + NAD+ + Tetradecenoyl Coenzyme A (N-C14:1)  (cytosol)
   Genes: FADS2 Closed in the default model.

44. B-Ketoacyl Synthetase (Palmitate, N-C16:0), EC 2.3.1.85
   acetyl-CoA + 20 H+ + 7 malonyl-CoA + 14 NADPH -> 7 CO2 + 8 CoA + 6 H2O + 14 NADP+ + palmitate  (cytosol)
   Evidence: PMID 11756679, 15507492, 2669958 Closed in the default model.

45. (3R)-3-Hydroxytetradecanoyl-[Acyl-Carrier-Protein]:NADP+ Oxidoreductase Fatty Acid Biosynthesis, EC 2.3.1.85
   HMA + NADP+ -> 3-oxotetradecanoyl-[ACP] + H+ + NADPH  (cytosol)
   Genes: FASN
   Evidence: PMID 11750882, 4452359, 6137188, 7567999, 7834997, 8962082

46. RE0569E
   H+ + malonyl-CoA + eicosanoyl-CoA -> CO2 + CoA + 3-oxodocosanoyl-CoA  (extracellular)
   Genes: LOXL2
   Evidence: PMID 10479480 Closed in the default model.

47. RE3241R, EC 2.3.1.16
   H+ + malonyl-CoA + palmitoleoyl-CoA -> CO2 + CoA + 3-Oxo-Cis-9-Octadecenoyl Coenzyme A  (endoplasmic reticulum)
   Genes: ELOVL5 or ELOVL1 or ELOVL6 or ELOVL2
   Evidence: PMID 10970790

48. RE3242R, EC 4.2.1.17
   H+ + NADPH + 3-Oxo-Cis-9-Octadecenoyl Coenzyme A <-> NADP+ + 3(S)-Hydroxy-Cis-9-Octadecenoyl Coenzyme A  (endoplasmic reticulum)
   Genes: ELOVL1
   Evidence: PMID 10970790

49. RE3243R, EC 4.2.1.17
   3(S)-Hydroxy-Cis-9-Octadecenoyl Coenzyme A <-> H2O + Trans,Cis-2,9-Octadecadienoyl Coenzyme A  (endoplasmic reticulum)
   Genes: ELOVL1
   Evidence: PMID 10970790, 11567032, 2114179

50. RE3244R
   H+ + NADPH + Trans,Cis-2,9-Octadecadienoyl Coenzyme A <-> NADP+ + oleoyl-CoA  (endoplasmic reticulum)
   Genes: ELOVL1
   Evidence: PMID 10970790

51. RE3224R
   H+ + malonyl-CoA + oleoyl-CoA -> CO2 + CoA + 3-oxo-11-cis-eicosenoyl-CoA  (endoplasmic reticulum)
   Genes: ELOVL5 or ELOVL1 or ELOVL6 or ELOVL2
   Evidence: PMID 10970790

52. RE3227R
   H+ + NADPH + 3-oxo-11-cis-eicosenoyl-CoA <-> NADP+ + 3(S)-hydroxy-11-cis-eicosenoyl-CoA  (endoplasmic reticulum)
   Genes: ELOVL1
   Evidence: PMID 10970790

53. RE3228R
   3(S)-hydroxy-11-cis-eicosenoyl-CoA <-> H2O + trans,cis-2,11-eicosadienoyl-CoA  (endoplasmic reticulum)
   Genes: ELOVL1
   Evidence: PMID 10970790

54. RE3229R
   H+ + NADPH + trans,cis-2,11-eicosadienoyl-CoA <-> (11Z)-eicosenoyl-CoA + NADP+  (endoplasmic reticulum)
   Genes: ELOVL1
   Evidence: PMID 10970790

55. RE3225R
   (11Z)-eicosenoyl-CoA + H+ + malonyl-CoA -> CO2 + CoA + 3-oxo-13cis-docosenoyl-CoA  (endoplasmic reticulum)
   Genes: ELOVL5 or ELOVL1 or ELOVL6 or ELOVL2
   Evidence: PMID 10970790

56. RE3230R
   H+ + NADPH + 3-oxo-13cis-docosenoyl-CoA <-> NADP+ + 3(S)-hydroxy-13-cis-docosenoyl-CoA  (endoplasmic reticulum)
   Genes: ELOVL1
   Evidence: PMID 10970790

57. RE3231R
   3(S)-hydroxy-13-cis-docosenoyl-CoA <-> H2O + trans,cis-2,13-docosadienoyl-CoA  (endoplasmic reticulum)
   Genes: ELOVL1
   Evidence: PMID 10970790

58. RE3232R
   H+ + NADPH + trans,cis-2,13-docosadienoyl-CoA <-> (13Z)-docosenoyl-CoA + NADP+  (endoplasmic reticulum)
   Genes: ELOVL1
   Evidence: PMID 10970790

59. RE3226R
   (13Z)-docosenoyl-CoA + H+ + malonyl-CoA -> CO2 + CoA + 3-oxo-cis-15-tetracosaenoyl-CoA  (endoplasmic reticulum)
   Genes: ELOVL5 or ELOVL1 or ELOVL6 or ELOVL2
   Evidence: PMID 10970790

60. RE3234R, EC 1.1.1.35
   H+ + NADPH + 3-oxo-cis-15-tetracosaenoyl-CoA <-> NADP+ + 3(S)-hydroxy-cis-15-tetracosaenoyl-CoA  (endoplasmic reticulum)
   Genes: ELOVL1
   Evidence: PMID 10970790

61. RE3235R, EC 1.1.1.35
   3(S)-hydroxy-cis-15-tetracosaenoyl-CoA <-> H2O + trans,cis-2,15-tetracosadienoyl-CoA  (endoplasmic reticulum)
   Genes: ELOVL1
   Evidence: PMID 10970790

62. RE3236R
   H+ + NADPH + trans,cis-2,15-tetracosadienoyl-CoA <-> (15Z)-tetracosenoyl-CoA + NADP+  (endoplasmic reticulum)
   Genes: ELOVL1
   Evidence: PMID 10970790

Subsystem: Fatty acid biosynthesis